EMBL GEMs Brevibacillus borstelensis AK1: Phosphate and sulfur
Organism: Brevibacillus borstelensis AK1
3 reactions.
The model file names no subsystems; reactions are grouped by the subsystem or pathway that their identifiers have in BiGG, VMH, KEGG or MetaCyc, so a group may be only a fragment of its pathway.

reaction | equation | compartment | EC | gene rule | PMID
FMN dependent monooxygenase  hexanesulfonate | O2 + Flavin mononucleotide reduced + Hexanesulfonate → FMN + H+ + H2O + Sulfite + Hexanal | cytosol | - | - | -
Sulfite reductase  NADPH2 | 4 H+ + 3 Nicotinamide adenine dinucleotide phosphate - reduced + Sulfite → 3 H2O + Hydrogen sulfide + 3 Nicotinamide adenine dinucleotide phosphate | cytosol | 1.8.1.2 | - | -
FMN dependent monooxygenase  taurine | O2 + Taurine + Flavin mononucleotide reduced → FMN + H+ + H2O + Sulfite + Aminoacetaldehyde | cytosol | - | - | -